Valine, leucine and isoleucine degradation in Mycobacterium arupense
Subsystem of 342002.0 (lanl/friendlyNets), a genome-scale metabolic model of Mycobacterium arupense. It holds 18 reactions and 34 genes.
The model file names no subsystems; reactions are grouped by the subsystem or pathway that their identifiers have in BiGG, VMH, KEGG or MetaCyc, so a group may be only a fragment of its pathway.

1. Propanoyl-CoA:carbon-dioxide ligase (ADP-forming), EC 6.4.1.3
   ATP + Propionyl-CoA + H2CO3 => D-methylmalonyl-CoA + ADP + Phosphate + H+  (cytosol)
   Genes: WP_046188727.1 or WP_276037258.1 or WP_046188315.1

2. Methylmalonyl-CoA epimerase, EC 5.1.99.1
   L-methylmalonyl-CoA <=> D-methylmalonyl-CoA  (cytosol)
   Genes: WP_046190681.1

3. (2S,3S)-3-hydroxy-2-methylbutanoyl-CoA:NAD+ oxidoreductase, EC 1.1.1.178, 1.1.1.35
   2-methyl-3-hydroxy-butyryl-CoA + NAD <=> 2-Methylacetoacetyl-CoA + NADH + H+  (cytosol)
   Genes: WP_046190499.1 and WP_046190499.1

4. acetyl-CoA:propanoyl-CoA 2-C-acetyltransferase, EC 2.3.1.16, 2.3.1.9
   Acetyl-CoA + Propionyl-CoA <=> CoA + 2-Methylacetoacetyl-CoA  (cytosol)
   Genes: WP_046190682.1 or WP_046190802.1 or WP_046190262.1 or WP_046191370.1 or WP_046189287.1 or WP_046190418.1

5. L-Isoleucine:2-oxoglutarate aminotransferase, EC 2.6.1.42
   L-Isoleucine + 2-Oxoglutarate <=> L-Glutamate + 3MOP  (cytosol)
   Genes: WP_046191292.1

6. L-Valine:2-oxoglutarate aminotransferase, EC 2.6.1.42, 2.6.1.6
   2-Oxoglutarate + L-Valine <=> L-Glutamate + 3-Methyl-2-oxobutanoate  (cytosol)
   Genes: WP_046191292.1

7. L-Leucine:2-oxoglutarate aminotransferase, EC 2.6.1.42, 2.6.1.6, 2.6.1.67
   2-Oxoglutarate + L-Leucine <=> 4MOP + L-Glutamate  (cytosol)
   Genes: WP_046191292.1

8. rxn07432, EC 1.2.4.4
   TPP + H+ + 4MOP => CO2 + 3-Methyl-1-hydroxybutyl-TPP  (cytosol)
   Genes: WP_046187656.1 and WP_046187657.1

9. rxn07433, EC 1.2.4.4
   3-Methyl-1-hydroxybutyl-TPP + Lipoamide <=> S-(3-Methylbutanoyl)-dihydrolipoamide-E + TPP  (cytosol)
   Genes: WP_046187656.1 and WP_046187657.1

10. rxn07431, EC 1.2.4.4
   Lipoamide + 2-Methyl-1-hydroxypropyl-TPP <=> TPP + S-(2-Methylpropionyl)-dihydrolipoamide  (cytosol)
   Genes: WP_046187656.1 and WP_046187657.1

11. rxn07434, EC 1.2.4.4
   3MOP + TPP + H+ => 2-Methyl-1-hydroxybutyl-TPP + CO2  (cytosol)
   Genes: WP_046187656.1 and WP_046187657.1

12. rxn07435, EC 1.2.4.4
   Lipoamide + 2-Methyl-1-hydroxybutyl-TPP <=> S-(2-Methylbutanoyl)-dihydrolipoamide-E + TPP  (cytosol)
   Genes: WP_046187656.1 and WP_046187657.1

13. rxn07430, EC 1.2.4.4
   TPP + H+ + 3-Methyl-2-oxobutanoate => CO2 + 2-Methyl-1-hydroxypropyl-TPP  (cytosol)
   Genes: WP_046187656.1 and WP_046187657.1

14. (S)-3-Hydroxyisobutyryl-CoA hydro-lyase, EC 4.2.1.17
   Methacrylyl-CoA + H2O <=> (S)-3-Hydroxyisobutyryl-CoA  (cytosol)
   Genes: WP_276037501.1 or WP_046189601.1 or WP_046187987.1 or WP_046188108.1 or WP_046189313.1 or WP_046191353.1 or WP_083070878.1 or WP_276037383.1 or WP_046190511.1 or WP_046188438.1 or WP_276037879.1 or WP_046190421.1 or WP_046187654.1 or WP_023363464.1 or WP_046188987.1

15. (2S,3S)-3-Hydroxy-2-methylbutanoyl-CoA hydro-liase, EC 4.2.1.17
   2-methyl-3-hydroxy-butyryl-CoA <=> H2O + Tiglyl-CoA  (cytosol)
   Genes: WP_046190499.1 or WP_276037501.1 or WP_046189601.1 or WP_046187987.1 or WP_046188108.1 or WP_046189313.1 or WP_046191353.1 or WP_083070878.1 or WP_276037383.1 or WP_046190511.1 or WP_046188438.1 or WP_276037879.1 or WP_046190421.1 or WP_046187654.1 or WP_023363464.1 or WP_046188987.1

16. 3-Methylbutanoyl-CoA:(acceptor) 2,3-oxidoreductase, EC 1.3.8.4, 1.3.99.10, 1.3.99.3
   Dimethylacryloyl-CoA + FADH2 => Isovaleryl-CoA + FAD + H+  (cytosol)
   Genes: WP_109370658.1

17. (R)-Methylmalonyl-CoA CoA-carbonylmutase, EC 5.4.99.2
   L-methylmalonyl-CoA <=> Succinyl-CoA  (cytosol)
   Genes: WP_046188367.1 or WP_276037497.1

18. 3-Methylcrotonoyl-CoA:carbon-dioxide ligase (ADP-forming), EC 6.4.1.4
   ATP + H2CO3 + Dimethylacryloyl-CoA => 3-Methylglutaconyl-CoA + ADP + Phosphate + H+  (cytosol)
   Genes: WP_046187668.1 or WP_046187669.1

Genes: WP_046187656.1, WP_046187657.1, WP_046188727.1, WP_276037258.1, WP_046188315.1, WP_046190499.1, WP_046191292.1, WP_276037501.1, WP_046189601.1, WP_046187987.1, WP_046188108.1, WP_046189313.1, WP_046191353.1, WP_083070878.1, WP_276037383.1, WP_046190511.1, WP_046188438.1, WP_276037879.1, WP_046190421.1, WP_046187654.1, WP_023363464.1, WP_046188987.1, WP_046190681.1, WP_109370658.1, WP_046188367.1, WP_276037497.1, WP_046187668.1, WP_046187669.1, WP_046190682.1, WP_046190802.1, WP_046190262.1, WP_046191370.1, WP_046189287.1, WP_046190418.1